Path2Models BMID000000141634: Reactions with no subsystem (part 3 of 6)
Organism: Shewanella baltica (strain OS155 / ATCC BAA-1091)
845 reactions and 582 genes.

279. MNXR61756_i, EC 3.4.14.2, 3.4.14.4, 3.4.15.1, 3.4.15.4, 3.4.15.5
   H2O + oligopeptide <=> a peptide + dipeptide  (intracellular)
   Genes: MetaCyc_GCTA_2693_MONOMER or MetaCyc_GCTA_2695_MONOMER or MetaCyc_GCTA_2930_MONOMER or MetaCyc_GCTA_2291_MONOMER

280. MNXR61744_i, EC 3.4.11.18
   H2O + a protein with N-terminal methionine <=> L-methionine zwitterion + a peptide  (intracellular)
   Genes: MetaCyc_GCTA_1475_MONOMER

281. MNXR63596_i, EC 1.8.4.11
   thioredoxin + a protein-L-methionine-(S)-S-oxide <=> thioredoxin disulfide + H2O + L-methionine zwitterion  (intracellular)
   Genes: MetaCyc_GCTA_1894_MONOMER or MetaCyc_GCTA_2269_MONOMER

282. O-acetyl-L-homoserine:methanethiol 3-amino-3-carboxypropyltransferase (MNXR585_i), EC 2.5.1.49, 4.2.99.10
   H(+) + acetate + L-methionine zwitterion <=> methanethiol + O-acetyl-L-homoserine zwitterion  (intracellular)
   Genes: MetaCyc_GCTA_934_MONOMER

283. RXN-14007
   1-methylthio-xylulose 5-phosphate: C6H11O7PS + 2 H(+) <=> 1-deoxy-D-xylulose 5-phosphate(2-) + methanethiol  (intracellular)

284. MNXR62620_i
   2 CO(2) + methanethiol + ethene <=> 4-methylthio-2-oxobutanoate + hydroxyl  (intracellular)

285. MNXR62621_i
   H(+) + Fe(2+) + hydrogen peroxide <=> Fe(3+) + H2O + hydroxyl  (intracellular)

286. MNXR62372_i
   H(+) + 8-oxo-dGTP <=> dGTP(3-) + hydroxyl  (intracellular)

287. MNXR62371_i
   H(+) + 8-oxo-GTP <=> GTP + hydroxyl  (intracellular)

288. MNXR24366_i
   H2O + dGTP(3-) + an oxidized flavodoxin <=> a reduced flavodoxin + GTP  (intracellular)

289. MNXR24365_i
   H2O + dATP + an oxidized flavodoxin <=> ATP + a reduced flavodoxin  (intracellular)

290. MNXR24363_i
   H2O + dCTP(3-) + an oxidized flavodoxin <=> a reduced flavodoxin + CTP(3-)  (intracellular)

291. MNXR24364_i
   H2O + an oxidized flavodoxin + dUTP(3-) <=> UTP (3-) + a reduced flavodoxin  (intracellular)

292. RXN-13837
   7-oxoheptanoyl-[acyl-carrier-protein]: + an oxidized flavodoxin + H2O <=> a pimelyl-[acp] + a reduced flavodoxin + H(+)  (intracellular)

293. MNXR21513_i, EC 3.1.1.85
   H(+) + a pimelyl-[acp] + methanol <=> a pimelyl-[acp] methyl ester + H2O  (intracellular)
   Genes: MetaCyc_GCTA_143_MONOMER

294. MNXR21512_i, EC 1.3.1.10
   H(+) + an enoylpimelyl-[acp] methyl ester + NADPH <=> a pimelyl-[acp] methyl ester + NADP(+)  (intracellular)

295. MNXR19616_i, EC 1.1.1.100
   H(+) + NADPH + a 3-oxoacyl-[acp] <=> NADP(+) + a (3R)-3-hydroxyacyl-[acyl-carrier protein]  (intracellular)
   Genes: MetaCyc_GCTA_335_MONOMER or MetaCyc_GCTA_1527_MONOMER or MetaCyc_GCTA_2673_MONOMER

296. MNXR19611_i, EC 4.2.1.59
   H2O + a trans-2-enoyl-[acyl-carrier protein] <=> a (3R)-3-hydroxyacyl-[acyl-carrier protein]  (intracellular)
   Genes: MetaCyc_GCTA_2673_MONOMER

297. MNXR62701_i
   H(+) + NADPH + selenodiglutathione(2-) <=> H(+) + NADP(+) + glutathione + glutathioselenol(1-)  (intracellular)

298. MNXR62703_i
   H(+) + NADPH + glutathioselenol(1-) <=> NADP(+) + glutathione + hydrogen selenide  (intracellular)

299. S-(2-Hydroxyacyl)glutathione hydrolase (MNXR59599_i), EC 3.1.2.6
   H2O + S-(2-hydroxyacyl)glutathione <=> glutathione + 2-hydroxy carboxylate  (intracellular)
   Genes: MetaCyc_GCTA_2034_MONOMER

300. MNXR23659_i, EC 2.3.2.2
   hypoglycin A + glutathione <=> hypoglycin B + L-cysteinylglycine  (intracellular)
   Genes: MetaCyc_GCTA_622_MONOMER or MetaCyc_GCTA_2686_MONOMER

301. MNXR62674_i, EC 1.8.4.9
   3 H(+) + selenous acid + AMP + glutathione disulfide(2-) <=> 2 H(+) + adenosine 5'-phosphoselenate + 2 glutathione  (intracellular)

302. MNXR20655_i, EC 1.8.4.-
   2 glutathione + an oxidized glutaredoxin <=> glutathione disulfide(2-) + a reduced glutaredoxin  (intracellular)

303. MNXR24028_i, EC 1.20.4.1
   H2O + arsenite(1-) + an oxidized glutaredoxin <=> a reduced glutaredoxin + arsenate(2-)  (intracellular)
   Genes: MetaCyc_GCTA_1826_MONOMER

304. MNXR23876_i, EC 1.3.1.39
   H(+) + NADPH + a trans dodec-2-enoyl-[acp] <=> NADP(+) + a dodecanoyl-[acp]  (intracellular)

305. MNXR23866_i, EC 1.3.1.39
   H(+) + NADPH + a trans hex-2-enoyl-[acp] <=> NADP(+) + a hexanoyl-[acp]  (intracellular)

306. MNXR23882_i, EC 1.1.1.100
   H(+) + NADPH + a 3-oxo-palmitoyl-[acp] <=> an (R)-3-hydroxypalmitoyl-[acp] + NADP(+)  (intracellular)

307. MNXR20008_i, EC 4.2.1.59
   H2O + a trans hexadecenoyl-[acp] <=> an (R)-3-hydroxypalmitoyl-[acp]  (intracellular)

308. MNXR9994_i, EC 1.1.1.201
   H(+) + 3alpha,12alpha-dihydroxy-7-oxo-5beta-cholanate + NADPH <=> 7-epicholate + NADP(+)  (intracellular)

309. 12beta-hydroxysteroid:NADP+ 12-oxidoreductase (MNXR6898_i), EC 1.1.1.238
   H(+) + 3alpha,7alpha-dihydroxy-12-oxo-5beta-cholanate + NADPH <=> 3alpha,7alpha,12beta-trihydroxy-5beta-cholanate + NADP(+)  (intracellular)

310. MNXR23869_i, EC 1.3.1.39
   H(+) + NADPH + a trans oct-2-enoyl-[acp] <=> NADP(+) + an octanoyl-[acp]  (intracellular)

311. 3alpha,7alpha,12alpha-trihydroxy-5beta-cholanate:NADP+ 12-oxidoreductase (MNXR7088_i), EC 1.1.1.176
   H(+) + 3alpha,7alpha-dihydroxy-12-oxo-5beta-cholanate + NADPH <=> cholate + NADP(+)  (intracellular)

312. MNXR21502_i, EC 1.1.1.-
   H(+) + NADH(2-) + 3-dehydrocholate <=> cholate + NAD(+)  (intracellular)

313. 3alpha,7alpha,12alpha-Trihydroxy-5beta-cholanate:NAD+ 7-oxidoreductase (MNXR6858_i), EC 1.1.1.159
   H(+) + NADH(2-) + 3alpha,12alpha-dihydroxy-7-oxo-5beta-cholanate <=> cholate + NAD(+)  (intracellular)
   Genes: MetaCyc_GCTA_3046_MONOMER

314. MNXR61444_i, EC 1.1.1.211, 1.1.1.35
   H(+) + NADH(2-) + 3-oxo-fatty acyl-CoA(4-) <=> a (3S)-3-hydroxyacyl-CoA + NAD(+)  (intracellular)
   Genes: MetaCyc_GCTA_2831_MONOMER

315. MNXR20333_i, EC 4.2.1.17, 4.2.1.74
   H2O + a trans-2-enoyl-CoA <=> a (3S)-3-hydroxyacyl-CoA  (intracellular)
   Genes: MetaCyc_GCTA_1525_MONOMER or MetaCyc_GCTA_2916_MONOMER or MetaCyc_GCTA_3694_MONOMER or MetaCyc_GCTA_547_MONOMER or MetaCyc_GCTA_1524_MONOMER

316. MNXR20609_i, EC 5.1.2.3
   a (3R)-3-hydroxyacyl-CoA <=> a (3S)-3-hydroxyacyl-CoA  (intracellular)
   Genes: MetaCyc_GCTA_2831_MONOMER

317. MNXR22914_i, EC 1.1.1.1
   H(+) + NADH(2-) + 3-methylthiopropanal <=> 3-methylthiopropanol + NAD(+)  (intracellular)
   Genes: MetaCyc_GCTA_257_MONOMER or MetaCyc_GCTA_651_MONOMER or MetaCyc_GCTA_1691_MONOMER or MetaCyc_GCTA_1959_MONOMER or MetaCyc_GCTA_2471_MONOMER or MetaCyc_GCTA_2871_MONOMER or MetaCyc_GCTA_3843_MONOMER or MetaCyc_GCTA_4047_MONOMER

318. Secondary_alcohol:NAD+ oxidoreductase (MNXR8926_i), EC 1.1.1.1, 1.1.1.-
   H(+) + NADH(2-) + ketone <=> a secondary alcohol + NAD(+)  (intracellular)
   Genes: MetaCyc_GCTA_257_MONOMER or MetaCyc_GCTA_651_MONOMER or MetaCyc_GCTA_1691_MONOMER or MetaCyc_GCTA_1959_MONOMER or MetaCyc_GCTA_2471_MONOMER or MetaCyc_GCTA_2871_MONOMER or MetaCyc_GCTA_3843_MONOMER or MetaCyc_GCTA_4047_MONOMER

319. MNXR21100_i, EC 1.1.1.1
   H(+) + NADH(2-) + 3-methoxy-4-hydroxyphenylglycolaldehyde <=> 3-methoxy-4-hydroxyphenylglycol + NAD(+)  (intracellular)
   Genes: MetaCyc_GCTA_257_MONOMER or MetaCyc_GCTA_651_MONOMER or MetaCyc_GCTA_1691_MONOMER or MetaCyc_GCTA_1959_MONOMER or MetaCyc_GCTA_2471_MONOMER or MetaCyc_GCTA_2871_MONOMER or MetaCyc_GCTA_3843_MONOMER or MetaCyc_GCTA_4047_MONOMER

320. MNXR61936_i, EC 1.3.1.76
   2 H(+) + NADH(2-) + sirohydrochlorin <=> H(+) + precorrin-2(7-) + NAD(+)  (intracellular)
   Genes: MetaCyc_GCTA_2852_MONOMER

321. MNXR4115_i, EC 2.1.1.130
   H(+) + precorrin-3A(7-) + S-adenosyl-L-homocysteine <=> S-adenosyl-L-methionine + precorrin-2(7-)  (intracellular)

322. MNXR63613_i, EC 4.99.1.3
   4 H(+) + cobalt-precorrin-2 <=> precorrin-2(7-) + Co(2+)  (intracellular)

323. RXN-13826
   precorrin-7: C44H52N4O14 + S-adenosyl-L-methionine <=> precorrin-8X(7-) + S-adenosyl-L-homocysteine + 2 H(+)  (intracellular)

324. MNXR57392_i, EC 2.1.1.178
   H(+) + 5-methylcytosine1407 in 16S rRNA + S-adenosyl-L-homocysteine <=> cytosine1407 in 16S rRNA + S-adenosyl-L-methionine  (intracellular)
   Genes: MetaCyc_GCTA_2507_MONOMER

325. RXN-13824
   precorrin-6B + S-adenosyl-L-methionine <=> precorrin-7: C44H52N4O14 + S-adenosyl-L-homocysteine + CO(2) + 3 H(+)  (intracellular)

326. MNXR36765_i, EC 2.1.1.131
   2 H(+) + precorrin-4(8-) + S-adenosyl-L-homocysteine <=> S-adenosyl-L-methionine + precorrin-3B  (intracellular)

327. MNXR37261_i, EC 1.14.13.83
   H2O + NAD(+) + precorrin-3B <=> H(+) + NADH(2-) + precorrin-3A(7-) + dioxygen  (intracellular)

328. RXN66-478
   phytol + NAD(+) <=> phytenal: C20H38O + NADH(2-) + H(+)  (intracellular)
   Genes: MetaCyc_GCTA_257_MONOMER or MetaCyc_GCTA_651_MONOMER or MetaCyc_GCTA_1691_MONOMER or MetaCyc_GCTA_1959_MONOMER or MetaCyc_GCTA_2471_MONOMER or MetaCyc_GCTA_2871_MONOMER or MetaCyc_GCTA_3843_MONOMER or MetaCyc_GCTA_4047_MONOMER

329. 3-Methylbutanol:NAD(P) oxidoreductase (MNXR16261_i), EC 1.1.1.1, 1.1.1.265
   H(+) + NADH(2-) + 3-methylbutanal <=> isoamylol + NAD(+)  (intracellular)
   Genes: MetaCyc_GCTA_257_MONOMER or MetaCyc_GCTA_651_MONOMER or MetaCyc_GCTA_1691_MONOMER or MetaCyc_GCTA_1959_MONOMER or MetaCyc_GCTA_2471_MONOMER or MetaCyc_GCTA_2871_MONOMER or MetaCyc_GCTA_3843_MONOMER or MetaCyc_GCTA_4047_MONOMER

330. MNXR22689_i, EC 1.1.1.1
   H(+) + NADH(2-) + 3-indoleglycolaldehyde <=> NAD(+) + indole-3-glycol  (intracellular)
   Genes: MetaCyc_GCTA_257_MONOMER or MetaCyc_GCTA_651_MONOMER or MetaCyc_GCTA_1691_MONOMER or MetaCyc_GCTA_1959_MONOMER or MetaCyc_GCTA_2471_MONOMER or MetaCyc_GCTA_2871_MONOMER or MetaCyc_GCTA_3843_MONOMER or MetaCyc_GCTA_4047_MONOMER

331. MNXR22890_i, EC 1.1.1.1
   H(+) + NADH(2-) + isobutyraldehyde <=> isobutanol + NAD(+)  (intracellular)
   Genes: MetaCyc_GCTA_257_MONOMER or MetaCyc_GCTA_651_MONOMER or MetaCyc_GCTA_1691_MONOMER or MetaCyc_GCTA_1959_MONOMER or MetaCyc_GCTA_2471_MONOMER or MetaCyc_GCTA_2871_MONOMER or MetaCyc_GCTA_3843_MONOMER or MetaCyc_GCTA_4047_MONOMER

332. MNXR22908_i, EC 1.1.1.1
   H(+) + NADH(2-) + 2-methylbutanal <=> 2-methylbutan-1-ol + NAD(+)  (intracellular)
   Genes: MetaCyc_GCTA_257_MONOMER or MetaCyc_GCTA_651_MONOMER or MetaCyc_GCTA_1691_MONOMER or MetaCyc_GCTA_1959_MONOMER or MetaCyc_GCTA_2471_MONOMER or MetaCyc_GCTA_2871_MONOMER or MetaCyc_GCTA_3843_MONOMER or MetaCyc_GCTA_4047_MONOMER

333. MNXR21032_i, EC 1.1.1.1
   H(+) + NADH(2-) + (5-hydroxyindol-3-yl)acetaldehyde <=> NAD(+) + 5-hydroxytryptophol  (intracellular)
   Genes: MetaCyc_GCTA_257_MONOMER or MetaCyc_GCTA_651_MONOMER or MetaCyc_GCTA_1691_MONOMER or MetaCyc_GCTA_1959_MONOMER or MetaCyc_GCTA_2471_MONOMER or MetaCyc_GCTA_2871_MONOMER or MetaCyc_GCTA_3843_MONOMER or MetaCyc_GCTA_4047_MONOMER

334. Dihydrolipoamide:NAD+ oxidoreductase (MNXR55548_i), EC 1.8.1.4
   H(+) + NADH(2-) + lipoamide <=> (R)-dihydrolipoamide + NAD(+)  (intracellular)
   Genes: MetaCyc_GCTA_4026_MONOMER

335. MNXR22918_i, EC 1.8.1.4
   H(+) + NADH(2-) + an [apo BCAA dehydrogenase E2 protein] N6-lipoyl-L-lysine <=> an [apo BCAA dehydrogenase E2 protein] N6-dihydrolipoyl-L-lysine + NAD(+)  (intracellular)
   Genes: MetaCyc_GCTA_4026_MONOMER

336. MNXR19382_i, EC 2.3.1.168
   isobutyryl-CoA + an [apo BCAA dehydrogenase E2 protein] N6-dihydrolipoyl-L-lysine <=> an [apo BCAA dehydrogenase E2 protein] N6-S-[2-methylpropanoyl]dihydrolipoyl-L-lysine + CoA  (intracellular)

337. MNXR61463_i, EC 1.2.4.4
   H(+) + 3-methyl-2-oxobutanoate + an [apo BCAA dehydrogenase E2 protein] N6-lipoyl-L-lysine <=> an [apo BCAA dehydrogenase E2 protein] N6-S-[2-methylpropanoyl]dihydrolipoyl-L-lysine + CO(2)  (intracellular)
   Genes: MetaCyc_GCTA_2267_MONOMER

338. MNXR20554_i, EC 1.2.4.4
   (S)-3-methyl-2-oxovalerate + an [apo BCAA dehydrogenase E2 protein] N6-lipoyl-L-lysine <=> [lipoamide acyltransferase] N6-S-[2-methylbutanoyl]dihydrolipoyl-L-lysine + CO(2)  (intracellular)
   Genes: MetaCyc_GCTA_2267_MONOMER

339. MNXR37192_i, EC 2.3.1.168
   2-methylbutanoyl-CoA + an [apo BCAA dehydrogenase E2 protein] N6-dihydrolipoyl-L-lysine <=> [lipoamide acyltransferase] N6-S-[2-methylbutanoyl]dihydrolipoyl-L-lysine + CoA  (intracellular)

340. MNXR24112_i, EC 1.2.4.1
   H(+) + pyruvate + a [pyruvate dehydrogenase E2 protein] N6-lipoyl-L-lysine <=> CO(2) + a [pyruvate dehydrogenase E2 protein] N6-S-acetyldihydrolipoyl-L-lysine  (intracellular)
   Genes: MetaCyc_GCTA_4028_MONOMER

341. MNXR62612_i
   Thiamine diphosphate + a [pyruvate dehydrogenase E2 protein] N6-S-acetyldihydrolipoyl-L-lysine <=> a [pyruvate dehydrogenase E2 protein] N6-lipoyl-L-lysine + 2-Hydroxyethyl-ThPP  (intracellular)
   Genes: MetaCyc_GCTA_4028_MONOMER

342. MNXR24110_i, EC 1.8.1.4
   H(+) + NADH(2-) + a [pyruvate dehydrogenase E2 protein] N6-lipoyl-L-lysine <=> a [pyruvate dehydrogenase E2 protein] N6-dihydrolipoyl-L-lysine + NAD(+)  (intracellular)
   Genes: MetaCyc_GCTA_4026_MONOMER

343. MNXR24111_i, EC 2.3.1.12
   CoA + a [pyruvate dehydrogenase E2 protein] N6-S-acetyldihydrolipoyl-L-lysine <=> a [pyruvate dehydrogenase E2 protein] N6-dihydrolipoyl-L-lysine + acetyl-CoA(4-)  (intracellular)
   Genes: MetaCyc_GCTA_4546_MONOMER or MetaCyc_GCTA_2265_MONOMER

344. MNXR61851_i, EC 2.3.1.9
   CoA + acetoacetyl-CoA <=> 2 acetyl-CoA(4-)  (intracellular)
   Genes: MetaCyc_GCTA_1521_MONOMER

345. MNXR62028_i, EC 2.3.1.9
   CoA + 2-methylacetoacetyl-CoA(4-) <=> acetyl-CoA(4-) + propanoyl-CoA  (intracellular)
   Genes: MetaCyc_GCTA_1521_MONOMER

346. MNXR61478_i, EC 2.3.3.5
   H2O + oxaloacetate + propanoyl-CoA <=> H(+) + CoA + (2S,3S)-2-methylcitrate(3-)  (intracellular)
   Genes: MetaCyc_GCTA_4167_MONOMER

347. MNXR62672_i, EC 2.3.1.176
   CoA + 3,24-dioxocholest-4-en-26-oyl-CoA <=> 3-oxochol-4-en-24-oyl-CoA + propanoyl-CoA  (intracellular)
   Genes: MetaCyc_GCTA_20_MONOMER

348. MNXR62675_i, EC 1.2.1.-
   H(+) + NADH(2-) + propanoyl-CoA <=> CoA + NAD(+) + propanal  (intracellular)
   Genes: MetaCyc_GCTA_1959_MONOMER

349. MNXR22917_i, EC 1.8.1.4
   H(+) + NADH(2-) + a [2-oxoglutarate dehydrogenase E2 protein] N6-lipoyl-L-lysine <=> a [2-oxoglutarate dehydrogenase E2 protein] N6-dihydrolipoyl-L-lysine + NAD(+)  (intracellular)
   Genes: MetaCyc_GCTA_4026_MONOMER

350. MNXR63852_i, EC 2.3.1.61
   H(+) + a [2-oxoglutarate dehydrogenase E2 protein] N6-dihydrolipoyl-L-lysine + succinyl-CoA <=> CoA + a [2-oxoglutarate dehydrogenase E2 protein] N6-S-succinyldihydrolipoyl-L-lysine  (intracellular)
   Genes: MetaCyc_GCTA_4027_MONOMER

351. MNXR19607_i, EC 1.2.4.2
   2 H(+) + a [2-oxoglutarate dehydrogenase E2 protein] N6-lipoyl-L-lysine + 2-oxoglutarate <=> a [2-oxoglutarate dehydrogenase E2 protein] N6-S-succinyldihydrolipoyl-L-lysine + CO(2)  (intracellular)
   Genes: MetaCyc_GCTA_3874_MONOMER or MetaCyc_GCTA_2567_MONOMER

352. 2-Oxoglutarate carboxy-lyase (MNXR4004_i), EC 4.1.1.71
   H(+) + 2-oxoglutarate <=> CO(2) + 4-oxobutanoate  (intracellular)
   Genes: MetaCyc_GCTA_181_MONOMER

353. MNXR62231_i
   2-Hydroxymuconate semialdehyde + CO(2) <=> H(+) + H(+) + 2-hydroxy-5-carboxymuconate-6-semialdehyde  (intracellular)

354. MNXR21085_i
   H(+) + 2-hydroxy-5-carboxymuconate-6-semialdehyde <=> 3,4-dihydroxybenzoate + dioxygen  (intracellular)

355. MNXR22261_i, EC 1.4.3.19
   H(+) + 2-iminoacetate + hydrogen peroxide <=> glycine + dioxygen  (intracellular)

356. MNXR63160_i, EC 3.4.11.2
   H2O + 4-hydroxy-2-nonenal-[Cys-Gly] conjugate <=> glycine + 4-hydroxy-2-nonenal-[L-Cys] conjugate  (intracellular)
   Genes: MetaCyc_GCTA_2498_MONOMER

357. MNXR36124_i, EC 3.4.11.2
   S-alkyl-L-cysteine + glycine <=> a [Cys-Gly]-S-conjugate + H2O  (intracellular)
   Genes: MetaCyc_GCTA_2498_MONOMER

358. MNXR61836_i, EC 2.3.1.37
   H(+) + glycine + succinyl-CoA <=> CoA + CO(2) + 5-aminolevulinate  (intracellular)
   Genes: MetaCyc_GCTA_61_MONOMER

359. MNXR64033_i, EC 2.3.1.41
   a cis-delta7-C26:1-[acp] + a malonyl-[acp] <=> a cis-delta9-3-oxo-C28:1-[acp] + CO(2) + holo-[acyl-carrier protein]  (intracellular)
   Genes: MetaCyc_GCTA_334_MONOMER or MetaCyc_GCTA_337_MONOMER or MetaCyc_GCTA_1575_MONOMER or MetaCyc_GCTA_1746_MONOMER or MetaCyc_GCTA_2705_MONOMER

360. MNXR64035_i, EC 1.1.1.100
   H(+) + a cis-delta9-3-oxo-C28:1-[acp] + NADPH <=> a cis-delta9-3-hydroxyC28:1-[acp] + NADP(+)  (intracellular)

361. MNXR23872_i, EC 1.3.1.39
   H(+) + NADPH + a trans-Δ2-decenoyl-[acp] <=> NADP(+) + a decanoyl-[acp]  (intracellular)

362. MNXR23862_i, EC 1.3.1.39
   H(+) + NADPH + a crotonyl-[acp] <=> NADP(+) + a butyryl-[acp]  (intracellular)
   Genes: MetaCyc_GCTA_2673_MONOMER

363. MNXR37828_i, EC 1.14.13.-
   3 H(+) + NADP(+) + divinyl protochlorophyllide a <=> NADPH + 131-oxo-magnesium-protoporphyrin IX 13-monomethyl ester  (intracellular)

364. MNXR37827_i, EC 1.14.13.-
   3 H(+) + NADP(+) + 131-oxo-magnesium-protoporphyrin IX 13-monomethyl ester <=> NADPH + 131-hydroxy-magnesium-protoporphyrin IX 13-monomethyl ester  (intracellular)

365. MNXR52397_i, EC 1.14.13.-
   H2O + NADPH + magnesium-protoporphyrin IX 13-monomethyl ester <=> 3 H(+) + NADP(+) + 131-hydroxy-magnesium-protoporphyrin IX 13-monomethyl ester  (intracellular)

366. MNXR63284_i, EC 1.1.1.36
   H(+) + NADPH + acetoacetyl-CoA <=> (R)-3-hydroxybutanoyl-CoA(4-) + NADP(+)  (intracellular)
   Genes: MetaCyc_GCTA_1748_MONOMER

367. MNXR22342_i, EC 1.1.1.145
   H(+) + NADPH + 3-[(3aS,4S,7aS)-7a-methyl-1,5-dioxo-octahydro-1H-inden-4-yl]propanoyl-CoA <=> 5-hydroxy-3-[(3aS,4S,5R,7aS)-7a-methyl-1,5-dioxo-octahydro-1H-inden-4-yl]propanoyl-CoA + NADP(+)  (intracellular)
   Genes: MetaCyc_GCTA_1578_MONOMER

368. MNXR62680_i, EC 1.3.99.-
   AH2 + (2E)-3-[(3aS,4S,5R,7aS)-5-hydroxy-7a-methyl-1-oxo-octahydro-1H-inden-4-yl]prop-2-enoyl-CoA <=> 5-hydroxy-3-[(3aS,4S,5R,7aS)-7a-methyl-1,5-dioxo-octahydro-1H-inden-4-yl]propanoyl-CoA + an oxidized electron acceptor  (intracellular)

369. MNXR62671_i, EC 1.3.99.-
   AH2 + 3-oxocholest-4,24-dien-26-oyl-CoA <=> 3-oxocholest-4-en-26-oyl-CoA + an oxidized electron acceptor  (intracellular)

370. MNXR62670_i, EC 6.2.1.3
   2 H(+) + 3-oxocholest-4-en-26-oate + CoA + ATP <=> diphosphate(3-) + AMP + 3-oxocholest-4-en-26-oyl-CoA  (intracellular)
   Genes: MetaCyc_GCTA_1901_MONOMER

371. MNXR20176_i, EC 6.3.4.15
   a biotinylated [BCCP monomer] + diphosphate(3-) + AMP <=> a [biotin-carboxyl-carrier protein monomer] + ATP + biotin  (intracellular)
   Genes: MetaCyc_GCTA_4300_MONOMER

372. CTP:N-acylneuraminate cytidylyltransferase (MNXR57146_i), EC 2.7.7.43
   diphosphate(3-) + CMP-N-acyl-beta-neuraminate <=> N-acylneuraminate + CTP(3-)  (intracellular)
   Genes: MetaCyc_GCTA_3051_MONOMER

373. MNXR24870_i, EC 2.7.7.59
   diphosphate(3-) + a uridylylated PII protein <=> a PII protein + UTP (3-)  (intracellular)
   Genes: MetaCyc_GCTA_1474_MONOMER

374. Deoxynucleoside triphosphate:DNA deoxynucleotidyltransferase (MNXR59141_i), EC 2.7.7.31, 2.7.7.49, 2.7.7.7
   2'-deoxyribonucleoside triphosphate + DNA <=> diphosphate(3-) + DNA  (intracellular)
   Genes: MetaCyc_GCTA_1878_MONOMER or MetaCyc_GCTA_2464_MONOMER or MetaCyc_GCTA_3232_MONOMER or MetaCyc_GCTA_2369_MONOMER or MetaCyc_GCTA_2_MONOMER or MetaCyc_GCTA_56_MONOMER or MetaCyc_GCTA_953_MONOMER or MetaCyc_GCTA_1491_MONOMER or MetaCyc_GCTA_1659_MONOMER or MetaCyc_GCTA_2038_MONOMER or MetaCyc_GCTA_2405_MONOMER or MetaCyc_GCTA_2407_MONOMER or MetaCyc_GCTA_2510_MONOMER or MetaCyc_GCTA_2640_MONOMER or MetaCyc_GCTA_3377_MONOMER or MetaCyc_GCTA_3664_MONOMER

375. MNXR61655_i, EC 3.1.26.4
   H2O + a RNA-DNA hybrid <=> DNA + a nucleoside monophosphate  (intracellular)
   Genes: MetaCyc_GCTA_2037_MONOMER or MetaCyc_GCTA_1490_MONOMER

376. MNXR36846_i, EC 3.1.11.2
   DNA <=> DNA + a nucleoside monophosphate  (intracellular)
   Genes: MetaCyc_GCTA_2786_MONOMER

377. MNXR38002_i, EC 3.1.13.5
   a tRNA precursor with a short 3' extension <=> an uncharged tRNA + a nucleoside monophosphate  (intracellular)
   Genes: MetaCyc_GCTA_1902_MONOMER

378. MNXR24308_i, EC 3.1.26.5
   a tRNA precursor with a 5' extension <=> a single-stranded RNA + an uncharged tRNA  (intracellular)
   Genes: MetaCyc_GCTA_1739_MONOMER or MetaCyc_GCTA_1768_MONOMER or MetaCyc_GCTA_3930_MONOMER or MetaCyc_GCTA_4517_MONOMER

379. MNXR19665_i, EC 3.1.26.5
   a tRNA precursor with a 5' extension and a short 3' extension <=> a single-stranded RNA + a tRNA precursor with a short 3' extension  (intracellular)
   Genes: MetaCyc_GCTA_1739_MONOMER or MetaCyc_GCTA_1768_MONOMER or MetaCyc_GCTA_3930_MONOMER or MetaCyc_GCTA_4517_MONOMER

380. MNXR19663_i, EC 3.1.26.3
   RNase III mRNA processing substrate <=> RNase III processing product mRNA + 2 a single-stranded RNA  (intracellular)
   Genes: MetaCyc_GCTA_1739_MONOMER or MetaCyc_GCTA_1768_MONOMER or MetaCyc_GCTA_3930_MONOMER or MetaCyc_GCTA_1226_MONOMER

381. MNXR19661_i, EC 3.1.26.12
   RNase E degradation substrate mRNA <=> a single-stranded RNA  (intracellular)
   Genes: MetaCyc_GCTA_1739_MONOMER or MetaCyc_GCTA_1768_MONOMER or MetaCyc_GCTA_3930_MONOMER

382. MNXR24321_i, EC 3.1.26.12
   RNase E mRNA processing substrate <=> RNase E processing product mRNA + a single-stranded RNA  (intracellular)
   Genes: MetaCyc_GCTA_1739_MONOMER or MetaCyc_GCTA_1768_MONOMER or MetaCyc_GCTA_3930_MONOMER

383. MNXR24322_i, EC 3.1.26.12
   5S rRNA + 2 a single-stranded RNA <=> 9S rRNA  (intracellular)
   Genes: MetaCyc_GCTA_1739_MONOMER or MetaCyc_GCTA_1768_MONOMER or MetaCyc_GCTA_3930_MONOMER

384. MNXR24323_i, EC 3.1.26.12
   RNase G degradation substrate mRNA <=> 2 a single-stranded RNA  (intracellular)
   Genes: MetaCyc_GCTA_1739_MONOMER or MetaCyc_GCTA_1768_MONOMER or MetaCyc_GCTA_3930_MONOMER

385. MNXR38000_i, EC 2.7.7.56
   ribonucleoside diphosphate + an uncharged tRNA <=> a tRNA precursor with a short 3' extension + phosphate  (intracellular)
   Genes: MetaCyc_GCTA_377_MONOMER

386. MNXR61640_i, EC 3.1.13.5
   a nucleoside monophosphate + polynucleotide <=> a tRNA precursor  (intracellular)
   Genes: MetaCyc_GCTA_1902_MONOMER

387. MNXR38001_i, EC 3.1.13.5
   a tRNA precursor with a 5' extension and a short 3' extension <=> a tRNA precursor with a 5' extension + a nucleoside monophosphate  (intracellular)
   Genes: MetaCyc_GCTA_1902_MONOMER

388. MNXR37999_i, EC 2.7.7.56
   ribonucleoside diphosphate + a tRNA precursor with a 5' extension <=> a tRNA precursor with a 5' extension and a short 3' extension + phosphate  (intracellular)
   Genes: MetaCyc_GCTA_377_MONOMER

389. MNXR24313_i, EC 3.1.26.12
   a polycistronic tRNA precursor <=> a tRNA precursor with a 5' extension and a short 3' extension + a polycistronic tRNA precursor  (intracellular)
   Genes: MetaCyc_GCTA_1739_MONOMER or MetaCyc_GCTA_1768_MONOMER or MetaCyc_GCTA_3930_MONOMER

390. MNXR37998_i, EC 3.1.13.1
   a tRNA precursor with a 5' extension and a long 3' trailer <=> a tRNA precursor with a 5' extension and a short 3' extension + a nucleoside monophosphate  (intracellular)
   Genes: MetaCyc_GCTA_1739_MONOMER or MetaCyc_GCTA_1768_MONOMER or MetaCyc_GCTA_3930_MONOMER or MetaCyc_GCTA_3759_MONOMER

391. MNXR37944_i, EC 3.1.13.1
   a tRNA precursor with a 5' extension and a long 3' trailer <=> a tRNA precursor with a 5' extension + a nucleoside monophosphate  (intracellular)
   Genes: MetaCyc_GCTA_3759_MONOMER

392. MNXR38004_i, EC 3.1.13.1
   a nucleoside monophosphate <=> mutated tRNA  (intracellular)
   Genes: MetaCyc_GCTA_3759_MONOMER

393. MNXR36848_i, EC 3.1.13.1
   a nucleoside monophosphate <=> RNase II degradation substrate mRNA  (intracellular)
   Genes: MetaCyc_GCTA_1739_MONOMER or MetaCyc_GCTA_1768_MONOMER or MetaCyc_GCTA_3930_MONOMER or MetaCyc_GCTA_3759_MONOMER

394. MNXR61639_i, EC 3.1.13.3
   H2O + oligonucleotide <=> a nucleoside monophosphate  (intracellular)
   Genes: MetaCyc_GCTA_565_MONOMER or MetaCyc_GCTA_3719_MONOMER

395. MNXR36946_i, EC 3.6.1.19
   H2O + ribonucleoside triphosphate <=> H(+) + diphosphate(3-) + a nucleoside monophosphate  (intracellular)
   Genes: MetaCyc_GCTA_3226_MONOMER

396. MNXR61634_i, EC 3.1.11.1
   H2O + DNA <=> DNA + a nucleoside monophosphate  (intracellular)
   Genes: MetaCyc_GCTA_1724_MONOMER

397. 5'-ribonucleotide phosphohydrolase (MNXR36394_i), EC 3.1.3.31, 3.1.3.5
   H2O + a nucleoside monophosphate <=> ribonucleoside + phosphate  (intracellular)
   Genes: MetaCyc_GCTA_1762_MONOMER or MetaCyc_GCTA_371_MONOMER or MetaCyc_GCTA_2649_MONOMER

398. MNXR61637_i, EC 3.1.11.6
   H2O + single-stranded DNA <=> a single-stranded oligodeoxyribonucleotide + a nucleoside monophosphate  (intracellular)
   Genes: MetaCyc_GCTA_1385_MONOMER or MetaCyc_GCTA_3071_MONOMER

399. MNXR61938_i, EC 6.5.1.2
   DNA + NAD(+) + (deoxynucleotides)(m) <=> AMP + beta-nicotinamide D-ribonucleotide + (deoxynucleotides)(m)  (intracellular)
   Genes: MetaCyc_GCTA_2724_MONOMER or MetaCyc_GCTA_2725_MONOMER

400. MNXR61937_i, EC 6.5.1.1
   diphosphate(3-) + AMP + deoxyribonucleotide <=> deoxyribonucleotide + ATP + (deoxynucleotides)(m)  (intracellular)
   Genes: MetaCyc_GCTA_1889_MONOMER

401. MNXR36914_i, EC 3.2.2.23
   DNA + 2,6-diamino-5-formamido-4-hydroxypyrimidine <=> a DNA containing ring-opened 7-methylguanine + H2O  (intracellular)
   Genes: MetaCyc_GCTA_78_MONOMER

402. MNXR61738_i, EC 3.2.2.21
   DNA + an alkylated nucleobase <=> an alkylated DNA + H2O  (intracellular)
   Genes: MetaCyc_GCTA_130_MONOMER

403. MNXR36856_i, EC 3.1.21.3
   ATP + DNA <=> ADP + a double stranded DNA with 5'-terminal phosphate + phosphate  (intracellular)
   Genes: MetaCyc_GCTA_793_MONOMER

404. MNXR63945_i, EC 3.1.7.2
   H(+) + diphosphate(3-) + GTP <=> H(+) + guanosine 3'-diphosphate 5'-triphosphate + H2O  (intracellular)
   Genes: MetaCyc_GCTA_360_MONOMER

405. MNXR24304_i, EC 2.1.3.-
   diphosphate(3-) + AMP + MONOMER0-4166 + phosphate <=> carbamoyl phosphate(2-) + EG10487-MONOMER + ATP  (intracellular)
   Genes: MetaCyc_GCTA_1921_MONOMER

406. diphosphate phosphohydrolase (MNXR4373_i), EC 3.6.1.1
   H(+) + 2 phosphate <=> diphosphate(3-) + H2O  (intracellular)
   Genes: MetaCyc_GCTA_3998_MONOMER

407. RXN66-483
   a 2-methyl branched 2,3,4-saturated fatty acid: + CoA + ATP <=> a 2-methyl branched 2,3,4-saturated fatty acyl-CoA: + diphosphate(3-) + AMP  (intracellular)
   Genes: MetaCyc_GCTA_1901_MONOMER

408. MNXR64146_i, EC 6.2.1.-
   diphosphate(3-) + AMP + a (R)-2-hydroxy straight chain 2,3,4-saturated fatty acyl CoA <=> CoA + ATP + a (R)-2-hydroxy straight chain 2,3,4-saturated fatty acid  (intracellular)

409. MNXR2015_i, EC 6.2.1.3
   diphosphate(3-) + AMP + linoleoyl-CoA(4-) <=> CoA + linoleate + ATP  (intracellular)
   Genes: MetaCyc_GCTA_1901_MONOMER

410. MNXR22341_i, EC 6.2.1.3
   diphosphate(3-) + AMP + 3-[(3aS,4S,7aS)-7a-methyl-1,5-dioxo-octahydro-1H-inden-4-yl]propanoyl-CoA <=> CoA + ATP + 9,17-dioxo-1,2,3,4,10,19-hexanorandrostan-5-oate  (intracellular)
   Genes: MetaCyc_GCTA_1901_MONOMER

411. MNXR55347_i, EC 6.2.1.3
   diphosphate(3-) + AMP + α-linolenoyl-CoA <=> CoA + ATP + alpha-linolenate  (intracellular)
   Genes: MetaCyc_GCTA_1901_MONOMER

412. MNXR61858_i, EC 6.2.1.3
   diphosphate(3-) + AMP + a 2,3,4-saturated fatty acyl CoA <=> CoA + ATP + a 2,3,4-saturated fatty acid  (intracellular)
   Genes: MetaCyc_GCTA_1901_MONOMER

413. MNXR64197_i, EC 3.1.2.2
   H2O + a 2,3,4-saturated fatty acyl CoA <=> H(+) + CoA + a 2,3,4-saturated fatty acid  (intracellular)
   Genes: MetaCyc_GCTA_2904_MONOMER

414. MNXR64144_i, EC 1.2.1.-
   H2O + fatty aldehyde + NAD(+) <=> 2 H(+) + NADH(2-) + a 2,3,4-saturated fatty acid  (intracellular)

415. MNXR64148_i, EC 1.2.1.-
   H2O + fatty aldehyde + NAD(+) <=> 2 H(+) + NADH(2-) + a straight chain 2,3,4-saturated fatty acid  (intracellular)
   Genes: MetaCyc_GCTA_255_MONOMER or MetaCyc_GCTA_1117_MONOMER

416. MNXR64149_i, EC 6.2.1.-
   diphosphate(3-) + AMP + a straight chain 2,3,4-saturated fatty acyl CoA <=> CoA + ATP + a straight chain 2,3,4-saturated fatty acid  (intracellular)

417. MNXR61473_i, EC 1.8.1.4
   H(+) + NADH(2-) + a [lipoyl-carrier protein] N6-lipoyl-L-lysine <=> a [lipoyl-carrier protein] N6-dihydrolipoyl-L-lysine + NAD(+)  (intracellular)
   Genes: MetaCyc_GCTA_4026_MONOMER